RPMI_8226 (SysBioChalmers/EnzymeConstrained_humanModels): Exchange/demand reactions (part 1 of 4)
Organism: Homo sapiens
1031 reactions and 6 genes.

1. NADH Dehydrogenase (Ubiquinone) 1, AlphaBeta Subcomplex, 1 Protein Assembly
   11 alanine + 9 arginine + asparagine + 8 aspartate + 496 ATP + 2 cysteine + 5 glutamate + 7 glutamine + 6 glycine + 496 H2O + histidine + 4 isoleucine + 20 leucine + 4 lysine + 5 methionine + 3 phenylalanine + 9 proline + 8 serine + 6 threonine + 4 tyrosine + 11 valine -> 372 ADP + 124 AMP + apo-[ACP] + 372 Pi + 124 PPi  (cytosol)
   Genes: NDUFAB1
   Evidence: PMID 10049700, 10574970, 11389679, 11557028, 11564694, 12824232, 12930836, 14574404, 16288981, 911815

2. Acp Protein Assembly
   3 alanine + arginine + asparagine + 13 aspartate + 348 ATP + cysteine + 9 glutamate + 3 glutamine + 3 glycine + 348 H2O + histidine + 8 isoleucine + 10 leucine + 7 lysine + 5 methionine + 3 phenylalanine + 5 proline + 3 serine + threonine + 4 tyrosine + 6 valine -> 261 ADP + 87 AMP + mitoApo-[ACP] + 261 Pi + 87 PPi  (mitochondria)
   Genes: NDUFAB1
   Evidence: PMID 10049700, 10574970, 11389679, 11557028, 11564694, 12824232, 12930836, 14574404, 16288981, 911815

3. Adf Protein Assembly, EC 3.1.1.13
   8 alanine + 3 asparagine + 7 aspartate + 420 ATP + 5 cysteine + 10 glutamate + 5 glutamine + 5 glycine + 420 H2O + histidine + 4 isoleucine + 6 leucine + 12 lysine + 3 methionine + 9 phenylalanine + 3 proline + 7 serine + 4 threonine + tryptophan + tyrosine + 11 valine -> 315 ADP + 105 AMP + 315 Pi + 105 PPi + thioredoxin  (cytosol)
   Genes: TXN
   Evidence: PMID 14702039, 15164053, 16097034, 1874447, 1998498, 2176490, 2785919, 3170595

4. Mtrx Protein Assembly, EC 3.1.1.13
   11 alanine + 9 arginine + 4 asparagine + 12 aspartate + 664 ATP + 3 cysteine + 6 glutamate + 10 glutamine + 10 glycine + 664 H2O + 3 histidine + 9 isoleucine + 15 leucine + 11 lysine + 4 methionine + 6 phenylalanine + 12 proline + 8 serine + 12 threonine + 2 tryptophan + 2 tyrosine + 17 valine -> 498 ADP + 166 AMP + 498 Pi + 166 PPi + thioredoxin  (cytosol)
   Genes: TXN2
   Evidence: PMID 10591208, 12032145, 12080052, 15461802, 15489334, 16195549

5. Glycogenin Protein Assembly
   22 alanine + 12 arginine + 12 asparagine + 26 aspartate + 1400 ATP + 6 cysteine + 15 glutamate + 14 glutamine + 18 glycine + 1400 H2O + 9 histidine + 12 isoleucine + 39 leucine + 18 lysine + 8 methionine + 20 phenylalanine + 15 proline + 31 serine + 25 threonine + 7 tryptophan + 13 tyrosine + 28 valine -> 1050 ADP + 350 AMP + glycogenin + 1050 Pi + 350 PPi  (cytosol)
   Genes: GYG1
   Evidence: PMID 10395894, 10721716, 15489334, 8602861, 8661012

6. Alkaline Ceramidase 1 (Acer1) Or Alkaline Ceramidase 3 (Acer3)
   H2O + dihydroceramide pool -> sphinganine + R Total  (endoplasmic reticulum)
   Genes: ACER3

7. Alkaline Ceramidase 2 (Acer2) Or Alkaline Ceramidase 3 (Acer3)
   ceramide pool + H2O -> sphingosine + R Total  (Golgi apparatus)
   Genes: ACER3

8. Albumin Protein Assembly
   63 alanine + 27 arginine + 17 asparagine + 36 aspartate + 2436 ATP + 35 cysteine + 62 glutamate + 20 glutamine + 13 glycine + 2436 H2O + 16 histidine + 9 isoleucine + 64 leucine + 60 lysine + 7 methionine + 35 phenylalanine + 24 proline + 28 serine + 29 threonine + 2 tryptophan + 19 tyrosine + 43 valine -> 1827 ADP + 609 AMP + 1827 Pi + 609 PPi + albumin  (cytosol)
   Genes: ALB
   Evidence: PMID 10049700, 10574970, 11389679, 11557028, 11564694, 12824232, 12930836, 14574404, 16288981, 911815

9. HMR_7108
   benzo[a]pyrene [extracellular] <-> benzo[a]pyrene [boundary]

10. HMR_7110
   naphthalene [extracellular] <-> naphthalene [boundary]

11. HMR_7112
   aflatoxin B1 [extracellular] <-> aflatoxin B1 [boundary]

12. HMR_7114
   trichloroethene [extracellular] <-> trichloroethene [boundary]

13. HMR_7116
   bromobenzene [extracellular] <-> bromobenzene [boundary]

14. HMR_7118
   7,12-dimethylbenz[a]anthracene [extracellular] <-> 7,12-dimethylbenz[a]anthracene [boundary]

15. HMR_7120
   4-(n-nitrosomethylamino)-1-(3-pyridyl)-1-butanone [extracellular] <-> 4-(n-nitrosomethylamino)-1-(3-pyridyl)-1-butanone [boundary]

16. HMR_7122
   1-nitronaphthalene [extracellular] <-> 1-nitronaphthalene [boundary]

17. HMR_7124
   1,1-dichloroethylene [extracellular] <-> 1,1-dichloroethylene [boundary]

18. HMR_7126
   1,2-dibromoethane [extracellular] <-> 1,2-dibromoethane [boundary]

19. HMR_9024
   chylomicron [extracellular] <-> chylomicron [boundary]

20. HMR_9808
   propanoate [extracellular] <-> propanoate [boundary]

21. HMR_9809
   butyrate [extracellular] <-> butyrate [boundary]

22. HMR_9810
   valeric acid [extracellular] <-> valeric acid [boundary]

23. HMR_9811
   hexanoic acid [extracellular] <-> hexanoic acid [boundary]

24. HMR_9812
   heptylic acid [extracellular] <-> heptylic acid [boundary]

25. HMR_9813
   octanoic acid [extracellular] <-> octanoic acid [boundary]

26. HMR_9814
   nonanoic acid [extracellular] <-> nonanoic acid [boundary]

27. HMR_9815
   decanoic acid [extracellular] <-> decanoic acid [boundary]

28. HMR_9816
   undecylic acid [extracellular] <-> undecylic acid [boundary]

29. HMR_9033
   NEFA blood pool in [extracellular] <-> NEFA blood pool in [boundary]

30. HMR_9034
   glucose [extracellular] <-> glucose [boundary]

31. HMR_9035
   linoleate [extracellular] <-> linoleate [boundary]

32. HMR_9036
   linolenate [extracellular] <-> linolenate [boundary]

33. HMR_9037
   phytanic acid [extracellular] <-> phytanic acid [boundary]

34. HMR_9038
   histidine [extracellular] <-> histidine [boundary]

35. HMR_9039
   isoleucine [extracellular] <-> isoleucine [boundary]

36. HMR_9040
   leucine [extracellular] <-> leucine [boundary]

37. HMR_9041
   lysine [extracellular] <-> lysine [boundary]

38. HMR_9042
   methionine [extracellular] <-> methionine [boundary]

39. HMR_9043
   phenylalanine [extracellular] <-> phenylalanine [boundary]

40. HMR_9044
   threonine [extracellular] <-> threonine [boundary]

41. HMR_9045
   tryptophan [extracellular] <-> tryptophan [boundary]

42. HMR_9046
   valine [extracellular] <-> valine [boundary]

43. HMR_9047
   H2O [extracellular] <-> H2O [boundary]

44. HMR_9048
   O2 [extracellular] <-> O2 [boundary]

45. HMR_9049
   VLDL [extracellular] <-> VLDL [boundary]

46. HMR_9050
   HDL [extracellular] <-> HDL [boundary]

47. HMR_9051
   LDL [extracellular] <-> LDL [boundary]

48. HMR_9052
   chylomicron remnant [extracellular] <-> chylomicron remnant [boundary]

49. HMR_9053
   VLDL remnant [extracellular] <-> VLDL remnant [boundary]

50. HMR_9054
   HDL remnant [extracellular] <-> HDL remnant [boundary]

51. HMR_9055
   LDL remnant [extracellular] <-> LDL remnant [boundary]

52. HMR_9058
   CO2 [extracellular] <-> CO2 [boundary]

53. HMR_9061
   alanine [extracellular] <-> alanine [boundary]

54. HMR_9062
   asparagine [extracellular] <-> asparagine [boundary]

55. HMR_9063
   glutamine [extracellular] <-> glutamine [boundary]

56. HMR_9064
   tyrosine [extracellular] <-> tyrosine [boundary]

57. HMR_9065
   cysteine [extracellular] <-> cysteine [boundary]

58. HMR_9066
   arginine [extracellular] <-> arginine [boundary]

59. HMR_9067
   glycine [extracellular] <-> glycine [boundary]

60. HMR_9068
   proline [extracellular] <-> proline [boundary]

61. HMR_9069
   serine [extracellular] <-> serine [boundary]

62. HMR_9070
   aspartate [extracellular] <-> aspartate [boundary]

63. HMR_9071
   glutamate [extracellular] <-> glutamate [boundary]

64. HMR_9072
   Pi [extracellular] <-> Pi [boundary]

65. HMR_9073
   NH3 [extracellular] <-> NH3 [boundary]

66. HMR_9074
   sulfate [extracellular] <-> sulfate [boundary]

67. HMR_9075
   urate [extracellular] <-> urate [boundary]

68. HMR_9076
   Fe2+ [extracellular] <-> Fe2+ [boundary]

69. HMR_9077
   Na+ [extracellular] <-> Na+ [boundary]

70. HMR_9078
   HCO3- [extracellular] <-> HCO3- [boundary]

71. HMR_9079
   H+ [extracellular] <-> H+ [boundary]

72. HMR_9080
   zinc [extracellular] <-> zinc [boundary]

73. HMR_9081
   K+ [extracellular] <-> K+ [boundary]

74. HMR_9082
   Ca2+ [extracellular] <-> Ca2+ [boundary]

75. HMR_9083
   choline [extracellular] <-> choline [boundary]

76. HMR_9084
   ethanolamine [extracellular] <-> ethanolamine [boundary]

77. HMR_9085
   glycerol [extracellular] <-> glycerol [boundary]

78. HMR_9086
   acetate [extracellular] <-> acetate [boundary]

79. HMR_9087
   ornithine [extracellular] <-> ornithine [boundary]

80. HMR_9091
   4-aminobutyrate [extracellular] <-> 4-aminobutyrate [boundary]

81. HMR_9092
   dopamine [extracellular] <-> dopamine [boundary]

82. HMR_9093
   noradrenaline [extracellular] <-> noradrenaline [boundary]

83. HMR_9094
   5-hydroxy-L-tryptophan [extracellular] <-> 5-hydroxy-L-tryptophan [boundary]

84. HMR_9095
   adrenaline [extracellular] <-> adrenaline [boundary]

85. HMR_9096
   Fe3+ [extracellular] <-> Fe3+ [boundary]

86. HMR_9098
   D-alanine [extracellular] <-> D-alanine [boundary]

87. HMR_9099
   ethanol [extracellular] <-> ethanol [boundary]

88. HMR_9100
   5-formyl-THF [extracellular] <-> 5-formyl-THF [boundary]

89. HMR_9101
   PNP [extracellular] <-> PNP [boundary]

90. HMR_9102
   lactose [extracellular] <-> lactose [boundary]

91. HMR_9105
   thiamin-P [extracellular] <-> thiamin-P [boundary]

92. HMR_9106
   thiamin-PPP [extracellular] <-> thiamin-PPP [boundary]

93. HMR_9107
   heme [extracellular] <-> heme [boundary]

94. HMR_9109
   biotin [extracellular] <-> biotin [boundary]

95. HMR_9110
   biocytin [extracellular] <-> biocytin [boundary]

96. HMR_9111
   heparan sulfate proteoglycan [extracellular] <-> heparan sulfate proteoglycan [boundary]

97. HMR_9113
   keratan sulfate I [extracellular] <-> keratan sulfate I [boundary]

98. HMR_9114
   keratan sulfate I, degradation product 1 [extracellular] <-> keratan sulfate I, degradation product 1 [boundary]

99. HMR_9115
   keratan sulfate II (core 2-linked) [extracellular] <-> keratan sulfate II (core 2-linked) [boundary]

100. HMR_9116
   keratan sulfate II (core 4-linked) [extracellular] <-> keratan sulfate II (core 4-linked) [boundary]

101. HMR_9117
   chondroitin sulfate A (GalNAc4S-GlcA) proteoglycan [extracellular] <-> chondroitin sulfate A (GalNAc4S-GlcA) proteoglycan [boundary]

102. HMR_9118
   chondroitin sulfate B - dermatan sulfate (IdoA2S-GalNAc4S) proteoglycan [extracellular] <-> chondroitin sulfate B - dermatan sulfate (IdoA2S-GalNAc4S) proteoglycan [boundary]

103. HMR_9119
   chondroitin sulfate C (GalNAc6S-GlcA) proteoglycan [extracellular] <-> chondroitin sulfate C (GalNAc6S-GlcA) proteoglycan [boundary]

104. HMR_9120
   chondroitin sulfate D (GlcNAc6S-GlcA2S) proteoglycan [extracellular] <-> chondroitin sulfate D (GlcNAc6S-GlcA2S) proteoglycan [boundary]

105. HMR_9121
   chondroitin sulfate E (GalNAc4,6diS-GlcA) proteoglycan [extracellular] <-> chondroitin sulfate E (GalNAc4,6diS-GlcA) proteoglycan [boundary]

106. HMR_9122
   hyaluronate [extracellular] <-> hyaluronate [boundary]

107. HMR_9124
   de-Fuc form of PA6 [extracellular] <-> de-Fuc form of PA6 [boundary]

108. HMR_9125
   PA6 [extracellular] <-> PA6 [boundary]

109. HMR_9126
   n2m2nmasn [extracellular] <-> n2m2nmasn [boundary]

110. HMR_9129
   estradiol-17beta 3-glucuronide [extracellular] <-> estradiol-17beta 3-glucuronide [boundary]

111. HMR_9132
   acetoacetate [extracellular] <-> acetoacetate [boundary]

112. HMR_9133
   pyruvate [extracellular] <-> pyruvate [boundary]

113. HMR_9134
   (R)-3-hydroxybutanoate [extracellular] <-> (R)-3-hydroxybutanoate [boundary]

114. HMR_9135
   L-lactate [extracellular] <-> L-lactate [boundary]

115. HMR_9136
   D-lactate [extracellular] <-> D-lactate [boundary]

116. HMR_9137
   mannose [extracellular] <-> mannose [boundary]

117. HMR_9139
   fructose [extracellular] <-> fructose [boundary]
   Evidence: PMID 9686924

118. HMR_9140
   galactose [extracellular] <-> galactose [boundary]

119. HMR_9141
   ADP-ribose [extracellular] <-> ADP-ribose [boundary]

120. HMR_9143
   riboflavin [extracellular] <-> riboflavin [boundary]

121. HMR_9145
   pantothenate [extracellular] <-> pantothenate [boundary]

122. HMR_9146
   folate [extracellular] <-> folate [boundary]
   Evidence: PMID 14739191, 14977409, 14998787, 16109384, 16171773, 16750224

123. HMR_9148
   iodide [extracellular] <-> iodide [boundary]

124. HMR_9150
   chloride [extracellular] <-> chloride [boundary]

125. HMR_9151
   alpha-tocopherol [extracellular] <-> alpha-tocopherol [boundary]

126. HMR_9152
   alpha-tocotrienol [extracellular] <-> alpha-tocotrienol [boundary]

127. HMR_9153
   gamma-tocopherol [extracellular] <-> gamma-tocopherol [boundary]

128. HMR_9154
   gamma-tocotrienol [extracellular] <-> gamma-tocotrienol [boundary]

129. HMR_9155
   ITP [extracellular] <-> ITP [boundary]

130. HMR_9156
   dITP [extracellular] <-> dITP [boundary]

131. HMR_9158
   ascorbate [extracellular] <-> ascorbate [boundary]

132. HMR_9159
   thiamin [extracellular] <-> thiamin [boundary]
   Evidence: PMID 12488043, 14977409

133. HMR_9160
   hydrogen-cyanide [extracellular] <-> hydrogen-cyanide [boundary]

134. HMR_9161
   homoserine [extracellular] <-> homoserine [boundary]
   Evidence: PMID 12930836, 16288981, 911815, 10049700, 10574970, 11389679, 11557028, 11564694, 12824232, 14574404

135. HMR_9165
   oxalate [extracellular] <-> oxalate [boundary]

136. HMR_9166
   chitin-component [extracellular] <-> chitin-component [boundary]
   Evidence: PMID 17267599

137. HMR_9167
   lipoic acid [extracellular] <-> lipoic acid [boundary]

138. HMR_9168
   glucosamine [extracellular] <-> glucosamine [boundary]
   Evidence: PMID 12750891

139. HMR_9169
   selenate [extracellular] <-> selenate [boundary]

140. HMR_9171
   2-acetyl-1-alkyl-sn-glycero-3-phosphocholine [extracellular] <-> 2-acetyl-1-alkyl-sn-glycero-3-phosphocholine [boundary]

141. HMR_9201
   citrulline [extracellular] <-> citrulline [boundary]

142. HMR_9203
   D-xylose [extracellular] <-> D-xylose [boundary]

143. HMR_9204
   glycophosphatidylinositol-(GPI)-anchored-protein-precursor [extracellular] <-> glycophosphatidylinositol-(GPI)-anchored-protein-precursor [boundary]

144. HMR_9205
   10-formyl-THF [extracellular] <-> 10-formyl-THF [boundary]

145. HMR_9206
   10-formyl-THF-glu(5) [extracellular] <-> 10-formyl-THF-glu(5) [boundary]

146. HMR_9207
   10-formyl-THF-glu(6) [extracellular] <-> 10-formyl-THF-glu(6) [boundary]

147. HMR_9208
   10-formyl-THF-glu(7) [extracellular] <-> 10-formyl-THF-glu(7) [boundary]

148. HMR_9214
   25-hydroxyvitamin D2 [extracellular] <-> 25-hydroxyvitamin D2 [boundary]

149. HMR_9216
   2-hydroxybutyrate [extracellular] <-> 2-hydroxybutyrate [boundary]

150. HMR_9218
   3,4-dihydroxyphenylethyleneglycol [extracellular] <-> 3,4-dihydroxyphenylethyleneglycol [boundary]

151. HMR_9219
   L-dopa [extracellular] <-> L-dopa [boundary]

152. HMR_9220
   cGMP [extracellular] <-> cGMP [boundary]

153. HMR_9230
   5alpha-dihydrotestosterone-glucuronide [extracellular] <-> 5alpha-dihydrotestosterone-glucuronide [boundary]

154. HMR_9232
   pentaglutamyl-folate(DHF) [extracellular] <-> pentaglutamyl-folate(DHF) [boundary]

155. HMR_9234
   5-methyl-THF [extracellular] <-> 5-methyl-THF [boundary]

156. HMR_9235
   pentaglutamyl-folate(THF) [extracellular] <-> pentaglutamyl-folate(THF) [boundary]

157. HMR_9236
   hexaglutamyl-folate(DHF) [extracellular] <-> hexaglutamyl-folate(DHF) [boundary]

158. HMR_9238
   hexaglutamyl-folate(THF) [extracellular] <-> hexaglutamyl-folate(THF) [boundary]

159. HMR_9239
   heptaglutamyl-folate(DHF) [extracellular] <-> heptaglutamyl-folate(DHF) [boundary]

160. HMR_9240
   heptaglutamyl-folate(THF) [extracellular] <-> heptaglutamyl-folate(THF) [boundary]

161. HMR_9243
   acetone [extracellular] <-> acetone [boundary]

162. HMR_9247
   acetylcholine [extracellular] <-> acetylcholine [boundary]

163. HMR_9253
   adenine [extracellular] <-> adenine [boundary]

164. HMR_9254
   adenosine [extracellular] <-> adenosine [boundary]

165. HMR_9255
   ADP [extracellular] <-> ADP [boundary]

166. HMR_9256
   ADP-ribose-2-phosphate [extracellular] <-> ADP-ribose-2-phosphate [boundary]

167. HMR_9257
   etiocholan-3alpha-ol-17-one 3-glucuronide [extracellular] <-> etiocholan-3alpha-ol-17-one 3-glucuronide [boundary]

168. HMR_9258
   1-alkyl-2-lysoglycerol-3-phosphocholine [extracellular] <-> 1-alkyl-2-lysoglycerol-3-phosphocholine [boundary]

169. HMR_9259
   AKG [extracellular] <-> AKG [boundary]

170. HMR_9260
   beta-alanine [extracellular] <-> beta-alanine [boundary]

171. HMR_9262
   AMP [extracellular] <-> AMP [boundary]

172. HMR_9264
   androsterone-glucuronide [extracellular] <-> androsterone-glucuronide [boundary]

173. HMR_9268
   20alpha-hydroxy-4-pregnen-3-one [extracellular] <-> 20alpha-hydroxy-4-pregnen-3-one [boundary]

174. HMR_9269
   aquacob(III)alamin [extracellular] <-> aquacob(III)alamin [boundary]

175. HMR_9270
   L-arabinose [extracellular] <-> L-arabinose [boundary]

176. HMR_9271
   bilirubin-bisglucuronoside [extracellular] <-> bilirubin-bisglucuronoside [boundary]

177. HMR_9272
   bilirubin-monoglucuronoside [extracellular] <-> bilirubin-monoglucuronoside [boundary]

178. HMR_9275
   cAMP [extracellular] <-> cAMP [boundary]

179. HMR_9279
   cys-gly [extracellular] <-> cys-gly [boundary]

180. HMR_9281
   glycocholate [extracellular] <-> glycocholate [boundary]

181. HMR_9282
   taurocholate [extracellular] <-> taurocholate [boundary]

182. HMR_9283
   glycochenodeoxycholate [extracellular] <-> glycochenodeoxycholate [boundary]

183. HMR_9284
   taurochenodeoxycholate [extracellular] <-> taurochenodeoxycholate [boundary]

184. HMR_9285
   cholesterol [extracellular] <-> cholesterol [boundary]

185. HMR_9286
   citrate [extracellular] <-> citrate [boundary]

186. HMR_9287
   CMP [extracellular] <-> CMP [boundary]

187. HMR_9290
   creatine [extracellular] <-> creatine [boundary]

188. HMR_9291
   cytosine [extracellular] <-> cytosine [boundary]

189. HMR_9292
   L-carnitine [extracellular] <-> L-carnitine [boundary]

190. HMR_9295
   cytidine [extracellular] <-> cytidine [boundary]

191. HMR_9296
   deoxycytidine [extracellular] <-> deoxycytidine [boundary]

192. HMR_9297
   deoxyadenosine [extracellular] <-> deoxyadenosine [boundary]

193. HMR_9300
   deoxyguanosine [extracellular] <-> deoxyguanosine [boundary]

194. HMR_9301
   dehydroascorbic acid [extracellular] <-> dehydroascorbic acid [boundary]

195. HMR_9302
   dehydroepiandrosterone sulfate [extracellular] <-> dehydroepiandrosterone sulfate [boundary]

196. HMR_9303
   dihydrofolate [extracellular] <-> dihydrofolate [boundary]

197. HMR_9304
   digalactosylceramidesulfate [extracellular] <-> digalactosylceramidesulfate [boundary]

198. HMR_9305
   deoxyinosine [extracellular] <-> deoxyinosine [boundary]

199. HMR_9310
   deoxyuridine [extracellular] <-> deoxyuridine [boundary]

200. HMR_9315
   16-glucuronide-estriol [extracellular] <-> 16-glucuronide-estriol [boundary]

201. HMR_9317
   estrone 3-sulfate [extracellular] <-> estrone 3-sulfate [boundary]

202. HMR_9318
   formate [extracellular] <-> formate [boundary]

203. HMR_9330
   6-deoxy-L-galactose [extracellular] <-> 6-deoxy-L-galactose [boundary]

204. HMR_9336
   globoside [extracellular] <-> globoside [boundary]

205. HMR_9338
   (5-L-glutamyl)-L-amino acid [extracellular] <-> (5-L-glutamyl)-L-amino acid [boundary]

206. HMR_9340
   GDP [extracellular] <-> GDP [boundary]

207. HMR_9343
   GMP [extracellular] <-> GMP [boundary]

208. HMR_9346
   GQ1b [extracellular] <-> GQ1b [boundary]

209. HMR_9348
   guanosine [extracellular] <-> guanosine [boundary]

210. HMR_9350
   GSSG [extracellular] <-> GSSG [boundary]

211. HMR_9351
   GSH [extracellular] <-> GSH [boundary]

212. HMR_9352
   GTP [extracellular] <-> GTP [boundary]

213. HMR_9353
   guanine [extracellular] <-> guanine [boundary]

214. HMR_9354
   H2O2 [extracellular] <-> H2O2 [boundary]

215. HMR_9358
   hypoxanthine [extracellular] <-> hypoxanthine [boundary]

216. HMR_9359
   IDP [extracellular] <-> IDP [boundary]

217. HMR_9360
   IMP [extracellular] <-> IMP [boundary]

218. HMR_9361
   inositol [extracellular] <-> inositol [boundary]

219. HMR_9362
   inosine [extracellular] <-> inosine [boundary]

220. HMR_9363
   cystine [extracellular] <-> cystine [boundary]

221. HMR_9366
   leukotriene C4 [extracellular] <-> leukotriene C4 [boundary]

222. HMR_9367
   LTD4 [extracellular] <-> LTD4 [boundary]

223. HMR_9370
   maltose [extracellular] <-> maltose [boundary]

224. HMR_9371
   maltotriose [extracellular] <-> maltotriose [boundary]

225. HMR_9372
   methanol [extracellular] <-> methanol [boundary]

226. HMR_9376
   NAD+ [extracellular] <-> NAD+ [boundary]

227. HMR_9377
   NADP+ [extracellular] <-> NADP+ [boundary]

228. HMR_9378
   nicotinamide [extracellular] <-> nicotinamide [boundary]

229. HMR_9383
   O2- [extracellular] <-> O2- [boundary]

230. HMR_9386
   hydroxide [extracellular] <-> hydroxide [boundary]

231. HMR_9393
   progesterone [extracellular] <-> progesterone [boundary]

232. HMR_9394
   D-proline [extracellular] <-> D-proline [boundary]

233. HMR_9396
   prostaglandin E1 [extracellular] <-> prostaglandin E1 [boundary]

234. HMR_9397
   prostaglandin E2 [extracellular] <-> prostaglandin E2 [boundary]

235. HMR_9398
   prostaglandin F2alpha [extracellular] <-> prostaglandin F2alpha [boundary]

236. HMR_9399
   pyridoxamine [extracellular] <-> pyridoxamine [boundary]

237. HMR_9404
   retinoate [extracellular] <-> retinoate [boundary]

238. HMR_9411
   sphingosine-1-phosphate [extracellular] <-> sphingosine-1-phosphate [boundary]

239. HMR_9412
   serotonin [extracellular] <-> serotonin [boundary]

240. HMR_9416
   sucrose [extracellular] <-> sucrose [boundary]

241. HMR_9417
   D-tagatose [extracellular] <-> D-tagatose [boundary]

242. HMR_9418
   taurine [extracellular] <-> taurine [boundary]

243. HMR_9421
   THF [extracellular] <-> THF [boundary]

244. HMR_9422
   thymine [extracellular] <-> thymine [boundary]

245. HMR_9423
   thymidine [extracellular] <-> thymidine [boundary]

246. HMR_9424
   thyroxine [extracellular] <-> thyroxine [boundary]

247. HMR_9426
   trehalose [extracellular] <-> trehalose [boundary]

248. HMR_9427
   triiodothyronine [extracellular] <-> triiodothyronine [boundary]

249. HMR_9430
   testosterone glucuronide [extracellular] <-> testosterone glucuronide [boundary]

250. HMR_9433
   thromboxane A2 [extracellular] <-> thromboxane A2 [boundary]

251. HMR_9435
   UDP [extracellular] <-> UDP [boundary]

252. HMR_9436
   UMP [extracellular] <-> UMP [boundary]

253. HMR_9437
   uracil [extracellular] <-> uracil [boundary]

254. HMR_9438
   urea [extracellular] <-> urea [boundary]

255. HMR_9439
   uridine [extracellular] <-> uridine [boundary]

256. HMR_9440
   UTP [extracellular] <-> UTP [boundary]

257. HMR_9445
   16-hydroxyhexadecanoic acid [extracellular] <-> 16-hydroxyhexadecanoic acid [boundary]

258. HMR_9447
   galactosylglycerol [extracellular] <-> galactosylglycerol [boundary]

259. HMR_9448
   maltodecaose [extracellular] <-> maltodecaose [boundary]

260. HMR_9450
   XTP [extracellular] <-> XTP [boundary]

261. HMR_9453
   etiocholanolone [extracellular] <-> etiocholanolone [boundary]

262. HMR_9456
   ADP-glucose [extracellular] <-> ADP-glucose [boundary]

263. HMR_9457
   ADP-mannose [extracellular] <-> ADP-mannose [boundary]

264. HMR_9462
   hyodeoxycholate [extracellular] <-> hyodeoxycholate [boundary]

265. HMR_9682
   4-nitrophenyl-phosphate [extracellular] <-> 4-nitrophenyl-phosphate [boundary]

266. HMR_9683
   5-L-gamma-glutamyl [extracellular] <-> 5-L-gamma-glutamyl [boundary]

267. HMR_9685
   D-glucitol [extracellular] <-> D-glucitol [boundary]

268. HMR_9692
   spermine dialdehyde [extracellular] <-> spermine dialdehyde [boundary]

269. HMR_9702
   coproporphyrin III [extracellular] <-> coproporphyrin III [boundary]

270. HMR_9715
   spermine [extracellular] <-> spermine [boundary]

271. HMR_9736
   cholesterol-ester pool [lysosome] <-> cholesterol-ester pool [boundary]

272. Exchange of Cholesterol Ester (from FullR2)
   cholesterol-ester pool [extracellular] <-> cholesterol-ester pool [boundary]

273. Demand for Asn-X-Ser/Thr, Lysosomal
   [protein]-L-asparagine [lysosome] -> [protein]-L-asparagine [boundary] Closed in the default model.

274. Demand for Alpha-Tocotrienol
   alpha-tocotrienol [cytosol] -> alpha-tocotrienol [boundary] Closed in the default model.

275. Demand for dATP
   dATP [mitochondria] -> dATP [boundary] Closed in the default model.

276. Demand for dATP, Nuclear
   dATP [nucleus] -> dATP [boundary] Closed in the default model.

277. Demand for dCTP
   dCTP [mitochondria] -> dCTP [boundary] Closed in the default model.

278. Demand for dCTP, Nuclear
   dCTP [nucleus] -> dCTP [boundary] Closed in the default model.

279. Demand for  Deacylated-(Phosphoethanolaminyl-Dimannosyl),(Phosphoethanolaminyl)-Mannosyl-Glucosaminyl-Acylphosphatidylinositol,  Endoplasmatic Reticulum
   dem2emgacpail_prot heparan sulfate [endoplasmic reticulum] -> dem2emgacpail_prot heparan sulfate [boundary] Closed in the default model.

280. Demand for  Deacylated-Glycophosphatidylinositol (Gpi)-Anchored Protein,  Endoplasmatic Reticulum
   dgpi_prot heparan sulfate [endoplasmic reticulum] -> dgpi_prot heparan sulfate [boundary] Closed in the default model.

281. Demand for dGTP, Mitochondrial
   dGTP [mitochondria] -> dGTP [boundary] Closed in the default model.

282. Exchange of dGTP
   dGTP [extracellular] <-> dGTP [boundary]

283. Demand for dGTP, Nuclear
   dGTP [nucleus] -> dGTP [boundary] Closed in the default model.

284. Demand for dTTP
   dTTP [mitochondria] -> dTTP [boundary] Closed in the default model.

285. Exchange of dTTP
   dTTP [extracellular] <-> dTTP [boundary]

286. Demand for dTTP, Nuclear
   dTTP [nucleus] -> dTTP [boundary] Closed in the default model.

287. Demand for Ethanolamine Phosphate
   ethanolamine-phosphate [endoplasmic reticulum] -> ethanolamine-phosphate [boundary] Closed in the default model.

288. Demand for  Glycophosphatidylinositol (Gpi) Signal Sequence (C-Terminal Peptide),  Endoplasmatic Reticulum
   gpi_sig [endoplasmic reticulum] -> gpi_sig [boundary] Closed in the default model.

289. Demand for  Phosphoethanolaminyl-Trimannosyl-Glucosaminyl-Acylphosphatidylinositol (H6),  Endoplasmatic Reticulum
   m3gacpail_prot heparan sulfate [endoplasmic reticulum] -> m3gacpail_prot heparan sulfate [boundary] Closed in the default model.

290. Demand for  ({[(mannosyl),(phosphoethanolaminyl)]-dimannosyl},{phosphoethanolaminyl})-mannosyl-glucosaminyl-acylphosphatidylinositol-Protein (M4B),  Endoplasmatic Reticulum
   mem2emgacpail_prot heparan sulfate [endoplasmic reticulum] -> mem2emgacpail_prot heparan sulfate [boundary] Closed in the default model.

291. Demand for Ser/Thr, Lysosomal
   Protein-Linked Serine Or Threonine Residue (O-Glycosylation Site) [lysosome] -> Protein-Linked Serine Or Threonine Residue (O-Glycosylation Site) [boundary] Closed in the default model.

292. Demand for Ser-Gly/Ala-X-Gly, Lysosomal
   [protein]-L-serine [lysosome] -> [protein]-L-serine [boundary] Closed in the default model.

293. Demand for  Spermine,  Cytosolic
   spermine [cytosol] -> spermine [boundary] Closed in the default model.

294. Demand for  T-Antigen (Core 1),  Golgi Apparatus
   T-antigen [Golgi apparatus] -> T-antigen [boundary] Closed in the default model.

295. Demand for Gamma-Tocopherol
   gamma-tocopherol [cytosol] -> gamma-tocopherol [boundary] Closed in the default model.

296. Exchange of Adrenic Acid
   adrenic acid [extracellular] <-> adrenic acid [boundary]

297. Exchange of Arachidate
   eicosanoate [extracellular] <-> eicosanoate [boundary]

298. Exchange of Nc20:4
   arachidonate [extracellular] <-> arachidonate [boundary]

299. Exchange of ATP
   ATP [extracellular] <-> ATP [boundary]

300. Exchange of Clupanodonic Acid (Docosapentaenoic (N-3))
   DPA [extracellular] <-> DPA [boundary]

301. Exchange of Nc22:6
   DHA [extracellular] <-> DHA [boundary]

302. Exchange of Docosa-4, 7, 10, 13, 16-Pentaenoic Acid (N-6)
   (4Z,7Z,10Z,13Z,16Z)-DPA [extracellular] <-> (4Z,7Z,10Z,13Z,16Z)-DPA [boundary]

303. Exchange of Dihomo-Gamma-Linolenic Acid (N-6)
   dihomo-gamma-linolenate [extracellular] <-> dihomo-gamma-linolenate [boundary]

304. Exchange of Eicosatetranoic Acid
   omega-3-arachidonic acid [extracellular] <-> omega-3-arachidonic acid [boundary]

305. Exchange of Elaidic Acid
   elaidate [extracellular] <-> elaidate [boundary]

306. Exchange of Glycogen, Structure 2 (Glycogenin-1, 6-{7[1, 4-Glc], 4[1, 4-Glc]})
   glycogenin G4G7 [extracellular] <-> glycogenin G4G7 [boundary]

307. Exchange of Glycogen, Structure 4 (Glycogenin-1, 6-{2[1, 4-Glc], [1, 4-Glc]})
   Glycogen, Structure 4 (Glycogenin-1,6-{2[1,4-Glc], [1,4-Glc]}) [extracellular] <-> Glycogen, Structure 4 (Glycogenin-1,6-{2[1,4-Glc], [1,4-Glc]}) [boundary]

308. Exchange of Hexadecanoate (N-C16:0)
   palmitate [extracellular] <-> palmitate [boundary]

309. Exchange of Hexadecenoate (N-C16:1)
   palmitolate [extracellular] <-> palmitolate [boundary]

310. Exchange of Hexacosanoate (N-C26:0)
   cerotic acid [extracellular] <-> cerotic acid [boundary]

311. Exchange of Histamine
   histamine [extracellular] <-> histamine [boundary]

312. Exchange of Heptadecanoate
   margaric acid [extracellular] <-> margaric acid [boundary]

313. Exchange of Lignoceric Acid
   lignocerate [extracellular] <-> lignocerate [boundary]

314. Exchange of Linoelaidic Acid
   (6Z,9Z)-octadecadienoic acid [extracellular] <-> (6Z,9Z)-octadecadienoic acid [boundary]

315. Exchange of Gamma-Linolenic Acid
   gamma-linolenate [extracellular] <-> gamma-linolenate [boundary]

316. Exchange of Lysophosphatidylcholine
   2-lysolecithin pool [extracellular] <-> 2-lysolecithin pool [boundary]

317. Exchange of Nervonic Acid
   nervonic acid [extracellular] <-> nervonic acid [boundary]

318. Exchange of Octadecanoate (N-C18:0)
   stearate [extracellular] <-> stearate [boundary]

319. Exchange of Octadecenoate (N-C18:1)
   oleate [extracellular] <-> oleate [boundary]

320. Exchange of Phosphatidylcholine (Homo Sapiens)
   PC-LD pool [extracellular] <-> PC-LD pool [boundary]

321. Exchange of Phosphatidylethanolamine
   PE-LD pool [extracellular] <-> PE-LD pool [boundary]